39486.0 (lanl/friendlyNets): Arginine and proline metabolism
Organism: Dorea formicigenerans
16 reactions and 17 genes.
The model file names no subsystems; reactions are grouped by the subsystem or pathway that their identifiers have in BiGG, VMH, KEGG or MetaCyc, so a group may be only a fragment of its pathway.

1. N2-Acetyl-L-ornithine:2-oxoglutarate aminotransferase (rxn01637_c0), EC 2.6.1.11
   2-Oxoglutarate + N-Acetylornithine ⇌ 2-Acetamido-5-oxopentanoate + L-Glutamate  (cytosol)
   Genes: WP_154104243.1

2. ATP:L-glutamate 5-phosphotransferase (rxn00179_c0), EC 2.7.2.11
   L-Glutamate + ATP → L-Glutamyl 5-phosphate + ADP  (cytosol)
   Genes: proB

3. L-glutamate-5-semialdehyde:NADP+ 5-oxidoreductase (phosphorylating) (rxn02373_c0), EC 1.2.1.41
   NADPH + H+ + L-Glutamyl 5-phosphate → L-Glutamate5-semialdehyde + NADP + Phosphate  (cytosol)
   Genes: NQ560_RS11365

4. L-glutamate 5-semialdehyde dehydratase (spontaneous) (rxn02374_c0)
   L-Glutamate5-semialdehyde → H2O + H+ + 1-Pyrroline-5-carboxylate  (cytosol)

5. L-Proline:NADP+ 5-oxidoreductase (rxn00931_c0), EC 1.5.1.2
   NADP + L-Proline ⇌ 1-Pyrroline-5-carboxylate + NADPH + 2 H+  (cytosol)
   Genes: proC

6. L-Proline:NAD+ 5-oxidoreductase (rxn00929_c0), EC 1.5.1.2
   NAD + L-Proline ⇌ NADH + 2 H+ + 1-Pyrroline-5-carboxylate  (cytosol)
   Genes: proC

7. Acetyl-CoA:L-glutamate N-acetyltransferase (rxn00192_c0), EC 2.3.1.1
   Acetyl-CoA + L-Glutamate → N-Acetyl-L-glutamate + CoA + H+  (cytosol)
   Genes: argJ or NQ560_RS09260 or NQ560_RS08095 or NQ560_RS13460 or NQ560_RS13450 or NQ560_RS14540

8. N2-Acetyl-L-ornithine:L-glutamate N-acetyltransferase (rxn01636_c0), EC 2.3.1.35
   N-Acetylornithine + L-Glutamate ⇌ Ornithine + N-Acetyl-L-glutamate  (cytosol)
   Genes: argJ

9. N2-Acetyl-L-ornithine amidohydrolase (rxn00469_c0), EC 3.5.1.14, 3.5.1.16
   H2O + N-Acetylornithine ⇌ Acetate + Ornithine  (cytosol)
   Genes: NQ560_RS00770

10. N-acetyl-L-citrulline amidohydrolase (rxn15972_c0), EC 3.5.1.16
   N-Acetyl-L-citrulline + H2O ⇌ Acetate + Citrulline  (cytosol)
   Genes: NQ560_RS00770

11. Carbamoyl-phosphate:L-ornithine carbamoyltransferase (rxn01019_c0), EC 2.1.3.3
   Ornithine + Carbamoylphosphate → Phosphate + H+ + Citrulline  (cytosol)
   Genes: argF

12. ATP:N-acetyl-L-glutamate 5-phosphotransferase (rxn01917_c0), EC 2.7.2.8
   ATP + N-Acetyl-L-glutamate ⇌ n-acetylglutamyl-phosphate + ADP  (cytosol)
   Genes: argB

13. N-acetyl-L-glutamate-5-semialdehyde:NADP+ 5-oxidoreductase (phosphrylating) (rxn02465_c0), EC 1.2.1.38
   NADPH + H+ + n-acetylglutamyl-phosphate → NADP + Phosphate + 2-Acetamido-5-oxopentanoate  (cytosol)
   Genes: argC

14. 4-Aminobutyraldehyde:NAD+ oxidoreductase (rxn01459_c0), EC 1.2.1.3
   4-Aminobutanal + H2O + NADP → GABA + NADPH + 2 H+  (cytosol)
   Genes: NQ560_RS03390

15. 4-aminobutanal:NAD+ 1-oxidoreductase (rxn01851_c0), EC 1.2.1.-, 1.2.1.19, 1.2.1.3
   H2O + NAD + 4-Aminobutanal → NADH + 2 H+ + GABA  (cytosol)
   Genes: NQ560_RS03390

16. Urea-1-carboxylate amidohydrolase (rxn00002_c0), EC 3.5.1.54
   Allophanate + H2O + 3 H+ → 2 CO2 + 2 NH3  (cytosol)
   Genes: pxpB and NQ560_RS13545

Genes: proB, argJ, NQ560_RS09260, NQ560_RS08095, NQ560_RS13460, NQ560_RS13450, NQ560_RS14540, WP_154104243.1, argB, proC, NQ560_RS00770, NQ560_RS03390, NQ560_RS11365, argC, pxpB, NQ560_RS13545, argF